L-lysine biosynthesis VI in an organism or community that the file does not name
Subsystem of GCA_010669225.1 (dienerlab/2026_strain_course), a genome-scale metabolic model of an organism or community that the file does not name. It holds 8 reactions and 7 genes.

1. ATP:L-aspartate 4-phosphotransferase, EC 2.7.2.4
   ATP + L-Aspartate <=> ADP + 4-Phospho-L-aspartate  (cytosol)
   Genes: CP048627_1_1298
   KEGG R00480; MetaNetX MNXR96085

2. L-Aspartate-4-semialdehyde:NADP+ oxidoreductase (phosphorylating), EC 1.2.1.11
   Phosphate + NADP + L-Aspartate4-semialdehyde <=> H+ + NADPH + 4-Phospho-L-aspartate  (cytosol)
   Genes: CP048627_1_612
   KEGG R02291; MetaNetX MNXR96039

3. L-Aspartate-4-semialdehyde hydro-lyase (adding pyruvate and cyclizing), EC 4.3.3.7
   Pyruvate + L-Aspartate4-semialdehyde => H2O + H+ + (2S,4S)-4-Hydroxy-2,3,4,5-tetrahydrodipicolinate  (cytosol)
   Genes: CP048627_1_1283

4. 2,3,4,5-Tetrahydrodipicolinate:NAD+ oxidoreductase, EC 1.17.1.8
   H+ + NADH + (2S,4S)-4-Hydroxy-2,3,4,5-tetrahydrodipicolinate => H2O + NAD + tetrahydrodipicolinate  (cytosol)
   Genes: CP048627_1_611

5. LL-2,6-diaminoheptanedioate:2-oxoglutarate aminotransferase, EC 2.6.1.83
   2-Oxoglutarate + LL-2,6-Diaminopimelate <=> H2O + H+ + L-Glutamate + tetrahydrodipicolinate  (cytosol)
   Genes: CP048627_1_153 or CP048627_1_720
   KEGG R07613; MetaNetX MNXR97144

6. 2,3,4,5-Tetrahydrodipicolinate:NADP+ oxidoreductase, EC 1.17.1.8
   H+ + NADPH + (2S,4S)-4-Hydroxy-2,3,4,5-tetrahydrodipicolinate => H2O + NADP + tetrahydrodipicolinate  (cytosol)
   Genes: CP048627_1_611

7. LL-2,6-Diaminoheptanedioate 2-epimerase, EC 5.1.1.7
   LL-2,6-Diaminopimelate <=> meso-2,6-Diaminopimelate  (cytosol)
   Genes: CP048627_1_1310
   KEGG R02735; MetaNetX MNXR97143

8. meso-2,6-diaminoheptanedioate carboxy-lyase (L-lysine-forming), EC 4.1.1.20
   H+ + meso-2,6-Diaminopimelate => CO2 + L-Lysine  (cytosol)
   KEGG R00451; MetaNetX MNXR97141